Arginine and proline metabolism in an organism or community that the file does not name
Subsystem of E_coli_ED1a (behzadk/ParaGEM), a genome-scale metabolic model of an organism or community that the file does not name. It holds 38 reactions and 41 genes.
The model file names no subsystems; reactions are grouped by the subsystem or pathway that their identifiers have in BiGG, VMH, KEGG or MetaCyc, so a group may be only a fragment of its pathway.

- N2-Acetyl-L-ornithine + H2O => Acetate + Ornithine in the cytosol. Acetylornithine deacetylase (EC 3.5.1.16), encoded by CAR10632_1.
- Carbamoyl phosphate + Ornithine <=> L-Citrulline + H+ + Phosphate in the cytosol. Ornithine carbamoyltransferase (EC 2.1.3.3), encoded by CAR09341_1 or CAR11202_2 or CAR11206_2.
- L-Aspartate + ATP + L-Citrulline => AMP + N(omega)-(L-Arginino)succinate + H+ + Diphosphate in the cytosol. Argininosuccinate synthase (EC 6.3.4.5), encoded by CAR09974_2 or CAR10635_1.
- N(omega)-(L-Arginino)succinate <=> L-Arginine + Fumarate in the cytosol. Argininosuccinate lyase (EC 4.3.2.1), encoded by CAR09974_2 or CAR10635_1.
- L-Arginine + H+ => Agmatine + CO2 in the cytosol. Arginine decarboxylase (EC 4.1.1.19), encoded by CAR09410_1 or CAR10810_1.
- Agmatine + H2O => Putrescine + Urea in the cytosol. Agmatinase (EC 3.5.3.11), encoded by CAR09553_2.
- 2-Oxoglutarate + Putrescine => 4-Aminobutanal + L-Glutamate in the cytosol. Putrescine Transaminase (EC 2.6.1.82), encoded by CAR09890_2.
- 4-Aminobutanal + H2O + NAD+ => 4-Aminobutanoate + 2 H+ + NADH in the cytosol. Aminobutyraldehyde dehydrogenase (EC 1.2.1.3), encoded by CAR07796_2.
- 4-Aminobutanoate + 2-Oxoglutarate => L-Glutamate + Succinic semialdehyde in the cytosol. 4-aminobutyrate transaminase (EC 2.6.1.19), encoded by CAR09281_2.
- Acetyl-CoA + L-Glutamate => N-Acetyl-L-glutamate + CoA + H+ in the cytosol. N-acetylglutamate synthase (EC 2.3.1.1), encoded by CAR09434_2.
- N-Acetyl-L-glutamate + ATP => N-Acetyl-L-glutamyl 5-phosphate + ADP in the cytosol. Acetylglutamate kinase (EC 2.7.2.8), encoded by CAR10634_1.
- N-Acetyl-L-glutamate 5-semialdehyde + NADP+ + Phosphate <=> N-Acetyl-L-glutamyl 5-phosphate + H+ + NADPH in the cytosol. N-acetyl-g-glutamyl-phosphate reductase (EC 1.2.1.38), encoded by CAR10633_1.
- N2-Acetyl-L-ornithine + 2-Oxoglutarate <=> N-Acetyl-L-glutamate 5-semialdehyde + L-Glutamate in the cytosol. Acetylornithine transaminase (EC 2.6.1.11), encoded by CAR08143_2 or CAR10161_2.
- N-Acetyl-L-glutamate 5-semialdehyde + H2O => Acetate + L-Glutamate 5-semialdehyde in the cytosol. N-acetylornithine deacetylase, encoded by CAR10632_1.
- L-Glutamate 5-semialdehyde => 1-Pyrroline-5-carboxylate + H+ + H2O in the cytosol. L-glutamate 5-semialdehyde dehydratase (spontaneous), spontaneous (no gene).
- 1-Pyrroline-5-carboxylate + 2 H2O + NAD+ => L-Glutamate + H+ + NADH in the cytosol. 1-pyrroline-5-carboxylate dehydrogenase (EC 1.5.1.12), encoded by CAR07371_1.
- ATP + L-Glutamate => ADP + L-Glutamate 5-phosphate in the cytosol. Glutamate 5-kinase (EC 2.7.2.11), encoded by CAR06490_1.
- L-Glutamate 5-phosphate + H+ + NADPH => L-Glutamate 5-semialdehyde + NADP+ + Phosphate in the cytosol. Glutamate-5-semialdehyde dehydrogenase (EC 1.2.1.41), encoded by CAR06491_1.
- 1-Pyrroline-5-carboxylate + 2 H+ + NADPH => NADP+ + L-Proline in the cytosol. Pyrroline-5-carboxylate reductase (EC 1.5.1.2), encoded by CAR06619_1.
- FAD + L-Proline => 1-Pyrroline-5-carboxylate + FADH2 + H+ in the cytosol. Proline dehydrogenase (EC 1.5.99.8), encoded by CAR07371_1.
- H+ + NADH + Succinic semialdehyde <=> Gamma-hydroxybutyrate + NAD+ in the cytosol. Gamma-hydroxybutyrate dehydrogenase (NADH) (EC 1.1.1.61), encoded by CAR10554_1.
- H2O + NAD+ + Succinic semialdehyde => 2 H+ + NADH + Succinate in the cytosol. Succinate-semialdehyde dehydrogenase (NAD) (EC 1.2.1.24), encoded by CAR07851_2 or CAR09280_2.
- H2O + NADP+ + Succinic semialdehyde => 2 H+ + NADPH + Succinate in the cytosol. Succinate-semialdehyde dehydrogenase (NADP) (EC 1.2.1.79), encoded by CAR07851_2 or CAR09280_2.
- S-Adenosylmethioninamine + Putrescine => 5-Methylthioadenosine + H+ + Spermidine in the cytosol. Spermidine synthase (EC 2.5.1.16), encoded by CAR06348_1.
- 5-Methylthioadenosine + H2O => 5-Methylthio-D-ribose + Adenine in the cytosol. Methylthioadenosine nucleosidase (EC 3.2.2.9), encoded by CAR06386_1.
- ATP + Reduced glutathione + Spermidine => ADP + Glutathionylspermidine + H+ + Phosphate in the cytosol. Glutathionylspermidine synthetase (EC 6.3.1.8, 6.3.1.9), encoded by CAR09788_2 or CAR09852_2.
- Glutathionylspermidine + H2O => Reduced glutathione + Spermidine in the cytosol. Glutathionylspermidine amidase (EC 3.5.1.-, 3.5.1.78), encoded by CAR09788_2 or CAR09852_2.
- L-Arginine + Succinyl-CoA => CoA + H+ + N2-Succinyl-L-arginine in the cytosol. Arginine succinyltransferase (EC 2.3.1.109), encoded by CAR08142_2.
- 2 H+ + 2 H2O + N2-Succinyl-L-arginine => CO2 + 2 Ammonium + N2-Succinyl-L-ornithine in the cytosol. Succinylarginine dihydrolase (EC 3.5.3.23), encoded by CAR08140_2 or CAR08143_2.
- 2-Oxoglutarate + N2-Succinyl-L-ornithine => L-Glutamate + N2-Succinyl-L-glutamate 5-semialdehyde in the cytosol. Succinylornithine transaminase (EC 2.6.1.81), encoded by CAR08140_2 or CAR08143_2.
- H2O + NAD+ + N2-Succinyl-L-glutamate 5-semialdehyde => 2 H+ + NADH + N2-Succinyl-L-glutamate in the cytosol. Succinylglutamic semialdehyde dehydrogenase (EC 1.2.1.71), encoded by CAR08141_2.
- H2O + N2-Succinyl-L-glutamate => L-Glutamate + Succinate in the cytosol. Succinylglutamate desuccinylase (EC 3.5.1.96), encoded by CAR08139_2.
- H+ + Ornithine => CO2 + Putrescine in the cytosol. Ornithine Decarboxylase (EC 4.1.1.17), encoded by CAR06878_1 or CAR09582_2.
- 2-Oxoglutarate + Ornithine => L-Glutamate + L-Glutamate 5-semialdehyde in the cytosol. Ornithine transaminase (EC 2.6.1.13), encoded by CAR09890_2.
- S-Adenosyl-L-methionine + H+ => S-Adenosylmethioninamine + CO2 in the cytosol. Adenosylmethionine decarboxylase (EC 4.1.1.50), encoded by CAR06347_1.
- H2O + L-Prolinylglycine => Glycine + L-Proline in the cytosol. Aminopeptidase (pro-gly), encoded by CAR06485_1 or CAR07164_1 or CAR09123_2 or CAR11068_1.
- L-Arginine + H+ => Agmatine + CO2 in the periplasm. Arginine decarboxylase (EC 4.1.1.19), encoded by CAR09410_1.
- 2 ATP + L-Glutamine + H2O + Bicarbonate => 2 ADP + Carbamoyl phosphate + L-Glutamate + 2 H+ + Phosphate in the cytosol. Carbamoyl-phosphate synthase (glutamine-hydrolysing) (EC 6.3.5.5), encoded by CAR06253_1 or CAR06254_1 or (CAR06253_1 and CAR06254_1).

Genes: CAR09281_2, CAR07796_2, CAR10634_1, CAR09434_2, CAR10632_1, CAR08143_2, CAR10161_2, CAR06347_1, CAR09553_2, CAR10633_1, CAR06485_1, CAR07164_1, CAR09123_2, CAR11068_1, CAR09410_1, CAR10810_1, CAR09974_2, CAR10635_1, CAR08142_2, CAR06253_1, CAR06254_1, CAR06491_1, CAR10554_1, CAR06490_1, CAR09788_2, CAR09852_2, CAR06386_1, CAR09341_1, CAR11202_2, CAR11206_2, CAR06878_1, CAR09582_2, CAR09890_2, CAR07371_1, CAR06619_1, CAR08140_2, CAR08139_2, CAR08141_2, CAR06348_1, CAR07851_2, CAR09280_2